Pathway: Purine metabolism - Xylella fastidiosa M23
KEGG pathway xfn00230
Organism: Xylella fastidiosa M23 (Prokaryotes > Bacteria > other Gammaproteobacteria > Xylella)
The steps and any description are KEGG's general ones. This genome's genes are matched to them by orthology.
Class: Metabolism > Nucleotide metabolism

De novo purine biosynthesis, PRPP + glutamine => IMP (module M00048, complete in this genome)
1. 5-Phospho-alpha-D-ribose 1-diphosphate + L-Glutamine => 5-Phosphoribosylamine. 5-Phosphoribosylamine + Diphosphate + L-Glutamate <=> L-Glutamine + 5-Phospho-alpha-D-ribose 1-diphosphate + H2O (R01072, EC 2.4.2.14). Catalysed by amidophosphoribosyltransferase: XfasM23_0899.
2. 5-Phosphoribosylamine => 5'-Phosphoribosylglycinamide. ATP + 5-Phosphoribosylamine + Glycine <=> ADP + Orthophosphate + 5'-Phosphoribosylglycinamide (R04144, EC 6.3.4.13). Catalysed by phosphoribosylamine---glycine ligase: XfasM23_0875.
3. 5'-Phosphoribosylglycinamide => 5'-Phosphoribosyl-N-formylglycinamide. 10-Formyltetrahydrofolate + 5'-Phosphoribosylglycinamide <=> Tetrahydrofolate + 5'-Phosphoribosyl-N-formylglycinamide (R04325, EC 2.1.2.2). Catalysed by phosphoribosylglycinamide formyltransferase 1: XfasM23_1651.
4. 5'-Phosphoribosyl-N-formylglycinamide => 2-(Formamido)-N1-(5'-phosphoribosyl)acetamidine. ATP + 5'-Phosphoribosyl-N-formylglycinamide + L-Glutamine + H2O <=> ADP + Orthophosphate + 2-(Formamido)-N1-(5'-phosphoribosyl)acetamidine + L-Glutamate (R04463, EC 6.3.5.3). Catalysed by phosphoribosylformylglycinamidine synthase: XfasM23_0682.
5. 2-(Formamido)-N1-(5'-phosphoribosyl)acetamidine => Aminoimidazole ribotide. ATP + 2-(Formamido)-N1-(5'-phosphoribosyl)acetamidine <=> ADP + Orthophosphate + Aminoimidazole ribotide (R04208, EC 6.3.3.1). Catalysed by phosphoribosylformylglycinamidine cyclo-ligase: XfasM23_1650.
6. Aminoimidazole ribotide => 5-Carboxyamino-1-(5-phospho-D-ribosyl)imidazole. ATP + Aminoimidazole ribotide + HCO3- <=> ADP + Orthophosphate + 5-Carboxyamino-1-(5-phospho-D-ribosyl)imidazole (R07404, EC 6.3.4.18). Catalysed by 5-(carboxyamino)imidazole ribonucleotide synthase: XfasM23_2136.
7. 5-Carboxyamino-1-(5-phospho-D-ribosyl)imidazole <=> 1-(5-Phospho-D-ribosyl)-5-amino-4-imidazolecarboxylate (R07405, EC 5.4.99.18). Catalysed by 5-(carboxyamino)imidazole ribonucleotide mutase: XfasM23_2137.
8. 1-(5-Phospho-D-ribosyl)-5-amino-4-imidazolecarboxylate <=> 1-(5'-Phosphoribosyl)-5-amino-4-(N-succinocarboxamide)-imidazole. ATP + 1-(5-Phospho-D-ribosyl)-5-amino-4-imidazolecarboxylate + L-Aspartate <=> ADP + Orthophosphate + 1-(5'-Phosphoribosyl)-5-amino-4-(N-succinocarboxamide)-imidazole (R04591, EC 6.3.2.6). Catalysed by phosphoribosylaminoimidazole-succinocarboxamide synthase: XfasM23_0154.
9. 1-(5'-Phosphoribosyl)-5-amino-4-(N-succinocarboxamide)-imidazole <=> 1-(5'-Phosphoribosyl)-5-amino-4-imidazolecarboxamide. 1-(5'-Phosphoribosyl)-5-amino-4-(N-succinocarboxamide)-imidazole <=> Fumarate + 1-(5'-Phosphoribosyl)-5-amino-4-imidazolecarboxamide (R04559, EC 4.3.2.2). Catalysed by adenylosuccinate lyase: XfasM23_0805.
10. 1-(5'-Phosphoribosyl)-5-amino-4-imidazolecarboxamide => 1-(5'-Phosphoribosyl)-5-formamido-4-imidazolecarboxamide. 10-Formyltetrahydrofolate + 1-(5'-Phosphoribosyl)-5-amino-4-imidazolecarboxamide <=> Tetrahydrofolate + 1-(5'-Phosphoribosyl)-5-formamido-4-imidazolecarboxamide (R04560, EC 2.1.2.3). Catalysed by phosphoribosylaminoimidazolecarboxamide formyltransferase / IMP cyclohydrolase: XfasM23_0876.
11. 1-(5'-Phosphoribosyl)-5-formamido-4-imidazolecarboxamide <=> IMP. IMP + H2O <=> 1-(5'-Phosphoribosyl)-5-formamido-4-imidazolecarboxamide (R01127, EC 3.5.4.10). Catalysed by phosphoribosylaminoimidazolecarboxamide formyltransferase / IMP cyclohydrolase: XfasM23_0876.

Guanine ribonucleotide biosynthesis, IMP => GDP,GTP (module M00050, complete in this genome)
1. IMP => Xanthosine 5'-phosphate. IMP + NAD+ + H2O <=> Xanthosine 5'-phosphate + NADH + H+ (R01130, EC 1.1.1.205). Catalysed by IMP dehydrogenase: XfasM23_1532.
2. Xanthosine 5'-phosphate => GMP. ATP + Xanthosine 5'-phosphate + Ammonia <=> AMP + Diphosphate + GMP (R01230, EC 6.3.5.2). Catalysed by GMP synthase (glutamine-hydrolysing): XfasM23_1531, XfasM23_1670. Alternatively: ATP + Xanthosine 5'-phosphate + L-Glutamine + H2O <=> AMP + Diphosphate + GMP + L-Glutamate (R01231, EC 6.3.5.2). Catalysed by GMP synthase (glutamine-hydrolysing): XfasM23_1531, XfasM23_1670.
3. GMP <=> GDP. ATP + GMP <=> ADP + GDP (R00332, EC 2.7.4.8). Catalysed by guanylate kinase: XfasM23_0756.
4. GDP <=> GTP. ATP + GDP <=> ADP + GTP (R00330, EC 2.7.4.6). Catalysed by nucleoside-diphosphate kinase: XfasM23_1717.

Adenine ribonucleotide biosynthesis, IMP => ADP,ATP (module M00049, complete in this genome)
1. IMP => N6-(1,2-Dicarboxyethyl)-AMP. GTP + IMP + L-Aspartate <=> GDP + Orthophosphate + N6-(1,2-Dicarboxyethyl)-AMP (R01135, EC 6.3.4.4). Catalysed by adenylosuccinate synthase: XfasM23_1719.
2. N6-(1,2-Dicarboxyethyl)-AMP => AMP. N6-(1,2-Dicarboxyethyl)-AMP <=> Fumarate + AMP (R01083, EC 4.3.2.2). Catalysed by adenylosuccinate lyase: XfasM23_0805.
3. AMP <=> ADP. ATP + AMP <=> 2 ADP (R00127, EC 2.7.4.3). Catalysed by adenylate kinase: XfasM23_0210.
4. ADP <=> ATP. ATP + NDP <=> ADP + Nucleoside triphosphate (R00331, EC 2.7.4.6). Catalysed by nucleoside-diphosphate kinase: XfasM23_1717.

Deoxyribonucleotide biosynthesis, ADP/GDP/CDP/UDP => dATP/dGTP/dCTP/dUTP (module M00053, complete in this genome)
1. ADP => dADP. dADP + Thioredoxin disulfide + H2O <=> Thioredoxin + ADP (R02017, EC 1.17.4.1). Catalysed by ribonucleoside-diphosphate reductase alpha chain: XfasM23_0474; ribonucleoside-diphosphate reductase beta chain: XfasM23_0475.
2. dADP <=> dATP. ATP + dADP <=> ADP + dATP (R01137, EC 2.7.4.6). Catalysed by nucleoside-diphosphate kinase: XfasM23_1717.
3. New starting compound: GDP => dGDP. dGDP + Thioredoxin disulfide + H2O <=> GDP + Thioredoxin (R02019, EC 1.17.4.1). Catalysed by ribonucleoside-diphosphate reductase alpha chain: XfasM23_0474; ribonucleoside-diphosphate reductase beta chain: XfasM23_0475.
4. dGDP <=> dGTP. ATP + dGDP <=> ADP + dGTP (R01857, EC 2.7.4.6). Catalysed by nucleoside-diphosphate kinase: XfasM23_1717.
5. New starting compound: CDP => dCDP. dCDP + Thioredoxin disulfide + H2O <=> Thioredoxin + CDP (R02024, EC 1.17.4.1). Catalysed by ribonucleoside-diphosphate reductase alpha chain: XfasM23_0474; ribonucleoside-diphosphate reductase beta chain: XfasM23_0475.
6. dCDP => dCTP. ATP + dCDP <=> ADP + dCTP (R02326, EC 2.7.4.6). Catalysed by nucleoside-diphosphate kinase: XfasM23_1717.
7. New starting compound: UDP => dUDP. dUDP + Thioredoxin disulfide + H2O <=> Thioredoxin + UDP (R02018, EC 1.17.4.1). Catalysed by ribonucleoside-diphosphate reductase alpha chain: XfasM23_0474; ribonucleoside-diphosphate reductase beta chain: XfasM23_0475.
8. dUDP => dUTP. ATP + dUDP <=> ADP + dUTP (R02331, EC 2.7.4.6). Catalysed by nucleoside-diphosphate kinase: XfasM23_1717.

Adenine ribonucleotide degradation, AMP => Urate (module M00958, partly present)
1. AMP => IMP. Reaction R00181. No gene is listed for this step.
2. IMP => Inosine. IMP + H2O <=> Inosine + Orthophosphate (R01126, EC 3.1.3.5). Catalysed by 5'-nucleotidase: XfasM23_0831; 5'/3'-nucleotidase: XfasM23_1918.
3. From the substrate of step 1: AMP => Adenosine. AMP + H2O <=> Adenosine + Orthophosphate (R00183, EC 3.1.3.5). Catalysed by 5'-nucleotidase: XfasM23_0831; 5'/3'-nucleotidase: XfasM23_1918.
4. Adenosine => Inosine. Adenosine + H2O <=> Inosine + Ammonia (R01560, EC 3.5.4.4). Catalysed by purine-nucleoside/S-methyl-5'-thioadenosine phosphorylase / adenosine deaminase: XfasM23_1855.
5. Inosine <=> Hypoxanthine. Inosine + Orthophosphate <=> Hypoxanthine + alpha-D-Ribose 1-phosphate (R01863, EC 2.4.2.1). Catalysed by purine-nucleoside/S-methyl-5'-thioadenosine phosphorylase / adenosine deaminase: XfasM23_1855.
6. Hypoxanthine => Xanthine. Reaction R01768 or R01769. No gene is listed for this step.
7. Xanthine => Urate. Reaction R02103 or R02107. No gene is listed for this step.

Guanine ribonucleotide degradation, GMP => Urate (module M00959, partly present)
1. GMP => Guanosine. GMP + H2O <=> Guanosine + Orthophosphate (R01227, EC 3.1.3.5). Catalysed by 5'-nucleotidase: XfasM23_0831; 5'/3'-nucleotidase: XfasM23_1918.
2. Guanosine <=> Guanine. Guanosine + Orthophosphate <=> Guanine + alpha-D-Ribose 1-phosphate (R02147, EC 2.4.2.1). Catalysed by purine-nucleoside/S-methyl-5'-thioadenosine phosphorylase / adenosine deaminase: XfasM23_1855.
3. Guanine => Xanthine. Reaction R01676. No gene is listed for this step.
4. Xanthine => Urate. Reaction R02103 or R02107. No gene is listed for this step.

Further reactions
  D-Ribose 5-phosphate => 5-Phospho-alpha-D-ribose 1-diphosphate. ATP + D-Ribose 5-phosphate <=> AMP + 5-Phospho-alpha-D-ribose 1-diphosphate (R01049, EC 2.7.6.1). Catalysed by ribose-phosphate pyrophosphokinase: XfasM23_2118.
  AMP => Adenine. AMP + H2O <=> Adenine + D-Ribose 5-phosphate (R00182, EC 3.2.2.4). Catalysed by pyrimidine/purine-5'-nucleotide nucleosidase: XfasM23_1708.
  Hypoxanthine => IMP. IMP + Diphosphate <=> Hypoxanthine + 5-Phospho-alpha-D-ribose 1-diphosphate (R01132, EC 2.4.2.8). Catalysed by hypoxanthine phosphoribosyltransferase: XfasM23_1467.
  dAMP <=> dADP. ATP + dAMP <=> ADP + dADP (R01547, EC 2.7.4.3). Catalysed by adenylate kinase: XfasM23_0210.
  dAMP <=> Deoxyadenosine. dAMP + H2O <=> Deoxyadenosine + Orthophosphate (R02088, EC 3.1.3.5). Catalysed by 5'-nucleotidase: XfasM23_0831; 5'/3'-nucleotidase: XfasM23_1918.
  Adenosine <=> Adenine. Adenosine + Orthophosphate <=> Adenine + alpha-D-Ribose 1-phosphate (R01561, EC 2.4.2.1). Catalysed by purine-nucleoside/S-methyl-5'-thioadenosine phosphorylase / adenosine deaminase: XfasM23_1855.
  Xanthine => Xanthosine 5'-phosphate. Xanthosine 5'-phosphate + Diphosphate <=> Xanthine + 5-Phospho-alpha-D-ribose 1-diphosphate (R02142, EC 2.4.2.8). Catalysed by hypoxanthine phosphoribosyltransferase: XfasM23_1467.
  Xanthosine 5'-phosphate => Xanthosine. Xanthosine 5'-phosphate + H2O <=> Xanthosine + Orthophosphate (R02719, EC 3.1.3.5). Catalysed by 5'-nucleotidase: XfasM23_0831; 5'/3'-nucleotidase: XfasM23_1918.
  P1,P4-Bis(5'-adenosyl)tetraphosphate => ADP. P1,P4-Bis(5'-adenosyl)tetraphosphate + H2O <=> 2 ADP (R00125, EC 3.6.1.41). Catalysed by bis(5'-nucleosyl)-tetraphosphatase (symmetrical): XfasM23_1290.
  ATP => AMP. ATP + H2O <=> AMP + Diphosphate (R00087, EC 3.6.1.9). Catalysed by nucleoside triphosphate diphosphatase: XfasM23_0139.
  Guanine => GMP. GMP + Diphosphate <=> Guanine + 5-Phospho-alpha-D-ribose 1-diphosphate (R01229, EC 2.4.2.8). Catalysed by hypoxanthine phosphoribosyltransferase: XfasM23_1467.
  dGTP => dGMP. dGTP + H2O <=> dGMP + Diphosphate (R01855, EC 3.6.1.-). Catalysed by XTP/dITP diphosphohydrolase: XfasM23_0759.
  dGMP <=> Deoxyguanosine. dGMP + H2O <=> Deoxyguanosine + Orthophosphate (R01968, EC 3.1.3.5). Catalysed by 5'-nucleotidase: XfasM23_0831; 5'/3'-nucleotidase: XfasM23_1918.
  dGMP <=> dGDP. ATP + dGMP <=> ADP + dGDP (R02090, EC 2.7.4.8). Catalysed by guanylate kinase: XfasM23_0756.
  N6-Succino-2-amino-2'-deoxyadenylate => dZMP. N6-Succino-2-amino-2'-deoxyadenylate <=> dZMP + Fumarate (R12851, EC 4.3.2.2). Catalysed by adenylosuccinate lyase: XfasM23_0805.
  dZMP => dZDP. dZMP + ATP <=> dZDP + ADP (R12852, EC 2.7.4.8). Catalysed by guanylate kinase: XfasM23_0756.
  dZDP => dZTP. dZDP + ATP <=> dZTP + ADP (R12853, EC 2.7.4.6). Catalysed by nucleoside-diphosphate kinase: XfasM23_1717.
  GTP => GMP. GTP + H2O <=> GMP + Diphosphate (R00426, EC 3.6.1.9). Catalysed by nucleoside triphosphate diphosphatase: XfasM23_0139.
  GTP => Guanosine 3'-diphosphate 5'-triphosphate. ATP + GTP <=> AMP + Guanosine 3'-diphosphate 5'-triphosphate (R00429, EC 2.7.6.5). Catalysed by GTP pyrophosphokinase: XfasM23_0593; GTP diphosphokinase / guanosine-3',5'-bis(diphosphate) 3'-diphosphatase: XfasM23_1800.
  Guanosine 3'-diphosphate 5'-triphosphate <=> Guanosine 3',5'-bis(diphosphate). Guanosine 3'-diphosphate 5'-triphosphate + H2O <=> Guanosine 3',5'-bis(diphosphate) + Orthophosphate (R03409, EC 3.6.1.11, 3.6.1.40). Catalysed by exopolyphosphatase / guanosine-5'-triphosphate,3'-diphosphate pyrophosphatase: XfasM23_2071.
  Guanosine 3',5'-bis(diphosphate) <=> GDP. Guanosine 3',5'-bis(diphosphate) + H2O <=> GDP + Diphosphate (R00336, EC 3.1.7.2). Catalysed by GTP diphosphokinase / guanosine-3',5'-bis(diphosphate) 3'-diphosphatase: XfasM23_1800.
  IDP <=> ITP. ATP + IDP <=> ADP + ITP (R00722, EC 2.7.4.6). Catalysed by nucleoside-diphosphate kinase: XfasM23_1717.
  ITP => IMP. ITP + H2O <=> IMP + Diphosphate (R00720, EC 3.6.1.66). Catalysed by XTP/dITP diphosphohydrolase: XfasM23_0759; nucleoside triphosphate diphosphatase: XfasM23_0139.
  ADP-ribose => D-Ribose 5-phosphate. ADP-ribose + H2O <=> AMP + D-Ribose 5-phosphate (R01054, EC 3.6.1.13, 3.6.1.-). Catalysed by ADP-ribose diphosphatase: XfasM23_0849; ADP compounds hydrolase: XfasM23_0141.
  alpha-D-Ribose 1-phosphate <=> D-Ribose 5-phosphate (R01057, EC 5.4.2.2). Catalysed by phosphomannomutase / phosphoglucomutase: XfasM23_0113, XfasM23_0200.
  XTP => Xanthosine 5'-phosphate. XTP + H2O <=> Xanthosine 5'-phosphate + Diphosphate (R02720, EC 3.6.1.66). Catalysed by XTP/dITP diphosphohydrolase: XfasM23_0759.
  dIDP <=> dITP. ATP + dIDP <=> ADP + dITP (R03530, EC 2.7.4.6). Catalysed by nucleoside-diphosphate kinase: XfasM23_1717.
  dITP => 2'-Deoxyinosine 5'-phosphate. dITP + H2O <=> 2'-Deoxyinosine 5'-phosphate + Diphosphate (R03531, EC 3.6.1.66). Catalysed by XTP/dITP diphosphohydrolase: XfasM23_0759.
  3'-AMP => Adenosine. 3'-AMP + H2O <=> Adenosine + Orthophosphate (R01562, EC 3.1.3.6). Catalysed by 5'/3'-nucleotidase: XfasM23_1918.
  Guanosine 3'-phosphate => Guanosine. Guanosine 3'-phosphate + H2O <=> Guanosine + Orthophosphate (R02148, EC 3.1.3.6). Catalysed by 5'/3'-nucleotidase: XfasM23_1918.
  Sulfate => Adenylyl sulfate. ATP + Sulfate <=> Diphosphate + Adenylyl sulfate (R00529, EC 2.7.7.4). Catalysed by bifunctional enzyme CysN/CysC: XfasM23_0754; sulfate adenylyltransferase subunit 2: XfasM23_0753.
  Adenylyl sulfate => 3'-Phosphoadenylyl sulfate. ATP + Adenylyl sulfate <=> ADP + 3'-Phosphoadenylyl sulfate (R00509, EC 2.7.1.25). Catalysed by bifunctional enzyme CysN/CysC: XfasM23_0754.

Modules complete in this genome
  De novo purine biosynthesis, PRPP + glutamine => IMP (M00048)
  Adenine ribonucleotide biosynthesis, IMP => ADP,ATP (M00049)
  Guanine ribonucleotide biosynthesis, IMP => GDP,GTP (M00050)
  Deoxyribonucleotide biosynthesis, ADP/GDP/CDP/UDP => dATP/dGTP/dCTP/dUTP (M00053)
  PRPP biosynthesis, ribose-5P => PRPP (M00005)
